Lysine degradation - Xanthomonas citri subsp. citri UI6
KEGG pathway xcj00310
Organism: Xanthomonas citri subsp. citri UI6 (Prokaryotes > Bacteria > other Gammaproteobacteria > Xanthomonas)
The steps and any description are KEGG's general ones. This genome's genes are matched to them by orthology.
Class: Metabolism > Amino acid metabolism

## Reactions
* 5-Oxopentanoate <=> Glutarate. 5-Oxopentanoate + NAD+ + H2O <=> Glutarate + NADH + H+ (R02401, EC 1.2.1.20). Catalysed by succinate-semialdehyde dehydrogenase / glutarate-semialdehyde dehydrogenase: J158_02635.
* Glutaryl-CoA => Crotonoyl-CoA. Glutaryl-CoA + Electron-transferring flavoprotein <=> Crotonoyl-CoA + Reduced electron-transferring flavoprotein + CO2 (R02488, EC 1.3.8.6). Catalysed by glutaryl-CoA dehydrogenase: J158_01615.
* Crotonoyl-CoA => (S)-3-Hydroxybutanoyl-CoA. (S)-3-Hydroxybutanoyl-CoA <=> Crotonoyl-CoA + H2O (R03026, EC 4.2.1.17). Catalysed by 3-hydroxyacyl-CoA dehydrogenase / enoyl-CoA hydratase / 3-hydroxybutyryl-CoA epimerase: J158_01458.
* (S)-3-Hydroxybutanoyl-CoA <=> Acetoacetyl-CoA. (S)-3-Hydroxybutanoyl-CoA + NAD+ <=> Acetoacetyl-CoA + NADH + H+ (R01975, EC 1.1.1.35). Catalysed by 3-hydroxyacyl-CoA dehydrogenase / enoyl-CoA hydratase / 3-hydroxybutyryl-CoA epimerase: J158_01458.
* Acetoacetyl-CoA => Acetyl-CoA. 2 Acetyl-CoA <=> CoA + Acetoacetyl-CoA (R00238, EC 2.3.1.9). Catalysed by acetyl-CoA C-acetyltransferase: J158_00328, J158_01489.
* L-Lysine <=> D-Lysine (R00460, EC 5.1.1.10). Catalysed by amino-acid racemase: J158_01946.
* L-2-Aminoadipate 6-semialdehyde <=> L-2-Aminoadipate (R13037). Catalysed by L-aminoadipate-semialdehyde dehydrogenase: J158_01952.
* 2-Oxoadipate => (R)-2-Hydroxyglutarate. 2-Oxoadipate + Oxygen <=> (R)-2-Hydroxyglutarate + CO2 (R13011, EC 1.13.11.93). Catalysed by 2-oxoadipate dioxygenase/decarboxylase: J158_04006.
* [Dihydrolipoyllysine-residue succinyltransferase] S-glutaryldihydrolipoyllysine => Glutaryl-CoA. Glutaryl-CoA + Enzyme N6-(dihydrolipoyl)lysine <=> CoA + [Dihydrolipoyllysine-residue succinyltransferase] S-glutaryldihydrolipoyllysine (R02571, EC 2.3.1.61). Catalysed by 2-oxoglutarate dehydrogenase E2 component (dihydrolipoamide succinyltransferase): J158_01682.
* Enzyme N6-(dihydrolipoyl)lysine => Enzyme N6-(lipoyl)lysine. Enzyme N6-(dihydrolipoyl)lysine + NAD+ <=> Enzyme N6-(lipoyl)lysine + NADH + H+ (R07618, EC 1.8.1.4). Catalysed by dihydrolipoyl dehydrogenase: J158_01681, J158_03820.
* 4-Trimethylammoniobutanal => 4-Trimethylammoniobutanoate. 4-Trimethylammoniobutanal + NAD+ + H2O <=> 4-Trimethylammoniobutanoate + NADH + H+ (R03283, EC 1.2.1.3). Catalysed by aldehyde dehydrogenase (NAD+): J158_01006, J158_04373.
